One subsystem of AGORA2 Escherichia coli PA2, a genome-scale metabolic model of Escherichia coli PA2, version 2.01: 17 reactions and 9 genes.

1. 8-amino-7-oxononanoate synthase, EC 2.3.1.47
   L-alanine + H+ + Pimeloyl-CoA ⇌ 8-Amino-7-oxononanoate + CO2 + CoA  (cytosol)

2. adenosylmethionine-8-amino-7-oxononanoate transaminase, EC 2.6.1.62
   8-Amino-7-oxononanoate + S-Adenosyl-L-methionine ⇌ S-Adenosyl-4-methylthio-2-oxobutanoate + 7,8-Diaminononanoate  (cytosol)
   Genes: 1005487.3.1017.peg

3. dethiobiotin synthase, EC 6.3.3.3
   ATP + CO2 + 7,8-Diaminononanoate → ADP + Dethiobiotin + 3 H+ + phosphate  (cytosol)
   Genes: 1005487.3.1021.peg or 1005487.3.2106.peg

4. Biotin synthase, EC 2.8.1.6
   S-Adenosyl-L-methionine + Dethiobiotin + Sulfur → Biotin + 5-Deoxyadenosine + H+ + L-methionine  (cytosol)
   Genes: 1005487.3.1018.peg

5. Biotin sulfoxide reductase, EC 1.-.-.-
   d-biotin d-sulfoxide + H+ + NADH → Biotin + H2O + NAD+  (cytosol)
   Genes: ECPA2_RS00235

6. Biotin sulfoxide reductase, EC 1.-.-.-
   d-biotin d-sulfoxide + H+ + NADPH → Biotin + H2O + NADP+  (cytosol)
   Genes: ECPA2_RS00235

7. biotin-carboxyl-carrier-protein:carbon-dioxide ligase (ADP-forming)
   Holocarboxylase (biotin covalent bound to Lys residue of apoC) + ATP + Bicarbonate → ADP + Carboxybiotin-carboxyl-carrier protein + H+ + phosphate  (cytosol)
   Genes: ECPA2_RS05615 and ECPA2_RS05610 and ECPA2_RS22475 and unknown gene

8. Malonyl-CoA methyltransferase BioC, EC 2.1.1.197
   S-Adenosyl-L-methionine + Malonyl-CoA → S-Adenosyl-L-homocysteine + Malonyl-CoA methyl ester  (cytosol)

9. Malonyl-CoA condensation catalyzed by FabH
   H+ + Malonyl-[acyl-carrier protein] + Malonyl-CoA methyl ester → 3-ketoglutaryl-ACP methyl ester + CO2 + CoA  (cytosol)

10. 3-ketoacyl-ACP-reductase (FabG)
   3-ketoglutaryl-ACP methyl ester + H+ + NADPH → 3-hydroxyglutaryl-ACP methyl ester + NADP+  (cytosol)

11. 3-hydroxyacyl-ACP-dehydratase (FabZ)
   3-hydroxyglutaryl-ACP methyl ester → Enoylglutaryl-ACP methyl ester + H2O  (cytosol)

12. Enoyl-ACP-reductase (FabI)
   Enoylglutaryl-ACP methyl ester + H+ + NADPH → Glutaryl-ACP methyl ester + NADP+  (cytosol)

13. Glutaryl-ACP condensation catalyzed by FabB or FabF
   Glutaryl-ACP methyl ester + H+ + Malonyl-[acyl-carrier protein] → 3-ketopimeloyl-ACP methyl ester + acyl carrier protein + CO2  (cytosol)

14. 3-ketoacyl-ACP-reductase (FabG)
   3-ketopimeloyl-ACP methyl ester + H+ + NADPH → 3-hydroxypimeloyl-ACP methyl ester + NADP+  (cytosol)

15. 3-hydroxyacyl-ACP-dehydratase (FabZ)
   3-hydroxypimeloyl-ACP methyl ester → Enoylpimeloyl-ACP methyl ester + H2O  (cytosol)

16. Enoyl-ACP-reductase (FabI)
   Enoylpimeloyl-ACP methyl ester + H+ + NADPH → NADP+ + Pimeloyl-ACP methyl ester  (cytosol)

17. Cleavage of ester from pimeloyl-ACP methyl ester (BioH), EC 3.1.1.85
   H2O + Pimeloyl-ACP methyl ester → H+ + methanol + Pimeloyl-ACP  (cytosol)
   Genes: 1005487.3.4201_4.peg

Genes: 1005487.3.1017.peg, ECPA2_RS00235, ECPA2_RS05615, ECPA2_RS05610, ECPA2_RS22475, 1005487.3.1018.peg, 1005487.3.1021.peg, 1005487.3.2106.peg, 1005487.3.4201_4.peg

Subsystem: Biotin metabolism